One subsystem of XR_BR (itsamit/BovineGut), a genome-scale metabolic model of an organism or community that the file does not name: 29 reactions and 44 genes.
The model file names no subsystems; reactions are grouped by the subsystem or pathway that their identifiers have in BiGG, VMH, KEGG or MetaCyc, so a group may be only a fragment of its pathway.

- N-Acetyl-L-aspartate + H2O <-> Acetate + L-Aspartate in the c0br. N-Acetyl-L-aspartate amidohydrolase (EC 3.5.1.15), encoded by fig|6666666.1104739.peg.375.
- O2 + H2O + L-Aspartate -> H2O2 + NH3 + Oxaloacetate in the c0br. L-Aspartic acid:oxygen oxidoreductase (deaminating) (EC 1.4.3.16, 1.4.3.2), encoded by fig|6666666.1104739.peg.541.
- 2-Oxoglutarate + L-Aspartate <-> L-Glutamate + Oxaloacetate in the c0br. L-Aspartate:2-oxoglutarate aminotransferase (EC 2.6.1.1), encoded by fig|6666666.1104739.peg.1601 or fig|6666666.1104739.peg.739 or fig|6666666.1104739.peg.1702 or fig|6666666.1104739.peg.744 or fig|6666666.1104739.peg.1002 or fig|6666666.1104739.peg.1310.
- L-Glutamine + D-fructose-6-phosphate <-> L-Glutamate + D-Glucosamine phosphate in the c0br. L glutamine D fructose 6 phosphate isomerase deaminating (EC 2.6.1.16), encoded by fig|6666666.1104739.peg.394 or fig|6666666.1104739.peg.1538.
- ATP + NH3 + L-Glutamate -> ADP + Phosphate + L-Glutamine + H+ in the c0br. L-Glutamate:ammonia ligase (ADP-forming) (EC 6.3.1.2), encoded by fig|6666666.1104739.peg.1521 or fig|6666666.1104739.peg.606.
- H2O + L-Glutamine -> NH3 + L-Glutamate in the c0br. L-Glutamine amidohydrolase (EC 3.5.1.2, 3.5.1.38, 6.3.5.4), encoded by fig|6666666.1104739.peg.451.
- H2O + NADP + L-Glutamate <-> NADPH + NH3 + 2-Oxoglutarate + H+ in the c0br. L-Glutamate:NADP+ oxidoreductase (deaminating) (EC 1.4.1.3, 1.4.1.4), encoded by fig|6666666.1104739.peg.1142.
- NADP + 2 L-Glutamate <-> NADPH + 2-Oxoglutarate + L-Glutamine + H+ in the c0br. L-Glutamate:NADP+ oxidoreductase (transaminating) (EC 1.4.1.13), encoded by (fig|6666666.1104739.peg.226) and (fig|6666666.1104739.peg.225).
- L-Glutamine + ATP + H2O + L-Aspartate -> L-Asparagine + 2 H+ + AMP + L-Glutamate + PPi in the c0br. L-aspartate:L-glutamine amido-ligase (AMP-forming) (EC 6.3.5.4), encoded by unknown gene.
- L-Glutamate + H+ -> CO2 + GABA in the c0br. L glutamate 1 carboxy lyase 4 aminobutanoate forming (EC 4.1.1.15), encoded by fig|6666666.1104739.peg.1387.
- ATP + L-Aspartate + Citrulline <-> PPi + AMP + 2 H+ + L-Argininosuccinate in the c0br. L-Citrulline:L-aspartate ligase (AMP-forming) (EC 6.3.4.5), encoded by fig|6666666.1104739.peg.316.
- L-Argininosuccinate <-> L-Arginine + Fumarate in the c0br. 2 Nomega L argininosuccinate arginine lyase fumarate forming (EC 4.3.2.1), encoded by fig|6666666.1104739.peg.317.
- Glyoxalate + L-Alanine <-> Pyruvate + Glycine in the c0br. L-Alanine:glyoxylate aminotransferase (EC 2.6.1.44), encoded by (fig|6666666.1104739.peg.1377) and (fig|6666666.1104739.peg.1377).
- H2O + 2 ATP + CO2 + NH3 <-> Carbamoylphosphate + 2 ADP + Phosphate + 3 H+ in the c0br. Carbon dioxide ammonia ligase ADP forming carbamate phosphorylating (EC 6.3.4.16, 6.3.4.16-), encoded by fig|6666666.1104739.peg.180.
- H2O + 2 ATP + CO2 + NH3 <-> 2 ADP + Phosphate + 3 H+ + Carbamoylphosphate in the c0pr. Carbon dioxide ammonia ligase ADP forming carbamate phosphorylating (EC 6.3.4.16, 6.3.4.16-), encoded by fig|6666666.670881.peg.2076.
- H2O + NAD + L-Alanine <-> NADH + NH3 + Pyruvate + H+ in the c0pr. L-Alanine:NAD+ oxidoreductase (deaminating) (EC 1.4.1.1), encoded by fig|6666666.670881.peg.2179.
- 2 H2O + 1-Pyrroline-5-carboxylate + NAD -> L-Glutamate + NADH + H+ in the c0pr. S 1 pyrroline 5 carboxylate NAD plus oxidoreductase (EC 1.5.1.12), encoded by unknown gene.
- L-Glutamine + D-fructose-6-phosphate <-> D-Glucosamine phosphate + L-Glutamate in the c0pr. L glutamine D fructose 6 phosphate isomerase deaminating (EC 2.6.1.16), encoded by fig|6666666.670881.peg.1369.
- ATP + NH3 + L-Glutamate -> ADP + Phosphate + L-Glutamine + H+ in the c0pr. L-Glutamate:ammonia ligase (ADP-forming) (EC 6.3.1.2), encoded by fig|6666666.670881.peg.1490 or fig|6666666.670881.peg.2058 or fig|6666666.670881.peg.2183.
- L-Glutamine + H2O + ATP + L-Aspartate -> L-Asparagine + PPi + AMP + L-Glutamate + 2 H+ in the c0pr. L-aspartate:L-glutamine amido-ligase (AMP-forming) (EC 6.3.5.4), encoded by fig|6666666.670881.peg.2082.
- H2O + NADP + L-Glutamate <-> NADPH + NH3 + 2-Oxoglutarate + H+ in the c0pr. L-Glutamate:NADP+ oxidoreductase (deaminating) (EC 1.4.1.3, 1.4.1.4), encoded by fig|6666666.670881.peg.1283 or fig|6666666.670881.peg.2196.
- 2-Oxoglutarate + L-Aspartate <-> L-Glutamate + Oxaloacetate in the c0pr. L-Aspartate:2-oxoglutarate aminotransferase (EC 2.6.1.1), encoded by fig|6666666.670881.peg.2014 or fig|6666666.670881.peg.1078 or fig|6666666.670881.peg.1239.
- NADP + 2 L-Glutamate <-> NADPH + 2-Oxoglutarate + L-Glutamine + H+ in the c0pr. L-Glutamate:NADP+ oxidoreductase (transaminating) (EC 1.4.1.13), encoded by fig|6666666.670881.peg.2060 and (fig|6666666.670881.peg.2615 or fig|6666666.670881.peg.301 or fig|6666666.670881.peg.2061).
- H2O + L-Glutamine -> NH3 + L-Glutamate in the c0pr. L-Glutamine amidohydrolase (EC 3.5.1.2, 3.5.1.38, 6.3.5.4), encoded by fig|6666666.670881.peg.672 or fig|6666666.670881.peg.843.
- H2O + L-Asparagine -> NH3 + L-Aspartate in the c0pr. L-Asparagine amidohydrolase (EC 3.5.1.1, 3.5.1.38), encoded by fig|6666666.670881.peg.1434.
- O2 + H2O + L-Aspartate -> H2O2 + NH3 + Oxaloacetate in the c0pr. L-Aspartic acid:oxygen oxidoreductase (deaminating) (EC 1.4.3.16, 1.4.3.2), encoded by fig|6666666.670881.peg.2099.
- ATP + NH3 + L-Aspartate -> PPi + AMP + 2 H+ + L-Asparagine in the c0pr. L-Aspartate:ammonia ligase (AMP-forming) (EC 6.3.1.1, 6.3.5.4), encoded by fig|6666666.670881.peg.1801.
- Citrulline + ATP + L-Aspartate <-> PPi + AMP + 2 H+ + L-Argininosuccinate in the c0pr. L-Citrulline:L-aspartate ligase (AMP-forming) (EC 6.3.4.5), encoded by fig|6666666.670881.peg.2306.
- L-Argininosuccinate <-> L-Arginine + Fumarate in the c0pr. 2 Nomega L argininosuccinate arginine lyase fumarate forming (EC 4.3.2.1), encoded by fig|6666666.670881.peg.2503.

Genes: fig|6666666.1104739.peg.541, fig|6666666.1104739.peg.317, fig|6666666.1104739.peg.375, fig|6666666.1104739.peg.1377, fig|6666666.1104739.peg.394, fig|6666666.1104739.peg.1538, fig|6666666.1104739.peg.1521, fig|6666666.1104739.peg.606, fig|6666666.1104739.peg.180, fig|6666666.1104739.peg.451, fig|6666666.1104739.peg.1142, fig|6666666.1104739.peg.1601, fig|6666666.1104739.peg.739, fig|6666666.1104739.peg.1702, fig|6666666.1104739.peg.744, fig|6666666.1104739.peg.1002, fig|6666666.1104739.peg.1310, fig|6666666.1104739.peg.1387, fig|6666666.1104739.peg.316, fig|6666666.1104739.peg.226, fig|6666666.1104739.peg.225, fig|6666666.670881.peg.2099, fig|6666666.670881.peg.2082, fig|6666666.670881.peg.2503, fig|6666666.670881.peg.1801, fig|6666666.670881.peg.1369, fig|6666666.670881.peg.1490, fig|6666666.670881.peg.2058, fig|6666666.670881.peg.2183, fig|6666666.670881.peg.2076, fig|6666666.670881.peg.672, fig|6666666.670881.peg.843, fig|6666666.670881.peg.1283, fig|6666666.670881.peg.2196, fig|6666666.670881.peg.2179, fig|6666666.670881.peg.2014, fig|6666666.670881.peg.1078, fig|6666666.670881.peg.1239, fig|6666666.670881.peg.2306, fig|6666666.670881.peg.2060, fig|6666666.670881.peg.2615, fig|6666666.670881.peg.301, fig|6666666.670881.peg.2061, fig|6666666.670881.peg.1434

Subsystem: Alanine, aspartate and glutamate metabolism